Arginine and proline metabolism in Staphylococcus aureus M0877
Subsystem of AGORA2 Staphylococcus aureus M0877, a genome-scale metabolic model of Staphylococcus aureus M0877, version 2.01. It holds 25 reactions and 28 genes.

1. 5-deoxyadenosine nuclosidase
   5-Deoxyadenosine + H2O => 5-deoxyribose + Adenine  (cytosol)

2. acetylornithine transaminase, EC 2.6.1.11
   N(2)-acetyl-L-ornithine + 2-Oxoglutarate <=> 2-acetamido-5-oxopentanoate + L-glutamate  (cytosol)
   Genes: 1213730.3.338_7.peg or 1213730.3.435_7.peg
   MetaNetX MNXR30610

3. ornithine transacetylase, EC 2.3.1.35
   N(2)-acetyl-L-ornithine + L-glutamate <=> N-acetyl-L-glutamate(2-) + Ornithine  (cytosol)
   Genes: 1213730.3.1169_17.peg
   MetaNetX MNXR32051

4. acetylglutamate kinase, EC 2.7.2.8
   N-acetyl-L-glutamate(2-) + ATP => N-acetyl-L-gamma-glutamyl phosphate(3-) + ADP  (cytosol)
   Genes: 1213730.3.339_19_1.peg
   MetaNetX MNXR382

5. ornithine cyclodeaminase, EC 4.3.1.12
   Ornithine => Ammonium + L-proline  (cytosol)
   Genes: 1213730.3.403.peg
   MetaNetX MNXR83536

6. L-ProlineNADP+ 5-oxidoreductase, EC 1.5.1.2
   NADP+ + L-proline <=> 1-Pyrroline-5-carboxylate + 2 H+ + NADPH  (cytosol)
   Genes: B466_RS12335
   MetaNetX MNXR7299

7. L-ProlineNAD+ 5-Oxidoreductase, EC 1.5.1.2, 1.5.99.8
   NAD+ + L-proline => 1-Pyrroline-5-carboxylate + 2 H+ + NADH  (cytosol)
   Genes: B466_RS12335
   Rhea 14108; KEGG R01248; MetaNetX MNXR102303

8. Proline Dehydrogenase, EC 1.5.-.-, 1.5.99.8
   FAD + L-proline => 1-Pyrroline-5-carboxylate + FADH2 + H+  (cytosol)
   Genes: B466_RS11115
   KEGG R10507; MetaNetX MNXR103187

9. ornithine transaminase, EC 2.6.1.13
   2-Oxoglutarate + Ornithine => L-Glutamate 5-semialdehyde + L-glutamate  (cytosol)
   Genes: B466_RS05700
   MetaNetX MNXR32050

10. Adenosylmethionine Decarboxylase, EC 4.1.1.50
   S-Adenosyl-L-methionine + H+ => S-Adenosylmethioninamine + CO2  (cytosol)
   Rhea 15984; KEGG R00178; MetaNetX MNXR95455

11. allophanate hydrolase, EC 3.5.1.54
   Allophanate + H2O + 3 H+ => 2 CO2 + 2 Ammonium  (cytosol)
   Genes: (B466_RS11835 or B466_RS16070) and (B466_RS11840 or B466_RS16065)
   MetaNetX MNXR81667

12. amidase, EC 3.5.1.4
   4-Guanidinobutanamide + H2O => 4-Guanidinobutanoate + Ammonium  (cytosol)
   Genes: B466_RS09790
   MetaNetX MNXR81677

13. amidase, EC 3.5.1.4
   H2O + 2-Phenylacetamide => Ammonium + phenylacetate  (cytosol)
   Genes: B466_RS09790
   MetaNetX MNXR81678

14. amidase, EC 3.5.1.4
   Acetamide + H2O => Acetate + Ammonium  (cytosol)
   Genes: B466_RS09790
   MetaNetX MNXR81680

15. amidase, EC 3.5.1.4
   Acrylamide + H2O => acrylate + Ammonium  (cytosol)
   Genes: B466_RS09790
   MetaNetX MNXR81681

16. Arginine deiminase, EC 3.5.3.6
   L-arginine + H2O => L-citrulline + Ammonium  (cytosol)
   Genes: B466_RS06860
   MetaNetX MNXR81722

17. arginine decarboxylase, EC 4.1.1.19
   L-arginine + H+ => agmatinium(2+) + CO2  (cytosol)
   Genes: B466_RS04275
   MetaNetX MNXR778

18. agmatinase, EC 3.5.3.11
   agmatinium(2+) + H2O => Putrescine + Urea  (cytosol)
   MetaNetX MNXR558

19. urease, EC 3.5.1.5
   H2O + 2 H+ + Urea => CO2 + 2 Ammonium  (cytosol)
   Genes: (B466_RS08515 and B466_RS08505 and B466_RS08510) or (B466_RS08500 and B466_RS08495 and B466_RS08490 and B466_RS08485)
   MetaNetX MNXR84402

20. Carbamate kinase, EC 2.7.2.2
   ATP + CO2 + Ammonium <=> ADP + Carbamoyl phosphate + 2 H+  (cytosol)
   Genes: B466_RS06875 or B466_RS14030
   MetaNetX MNXR81878

21. L-Erythro-4-Hydroxyglutamate:2-Oxoglutarate Aminotransferase, EC 2.6.1.1
   2-Oxoglutarate + erythro-4-hydroxy-L-glutamate(1-) => 4-hydroxy-2-oxoglutarate(2-) + L-glutamate  (cytosol)
   Genes: B466_RS06070 or B466_RS10140
   MetaNetX MNXR33771

22. methylthioadenosine nucleosidase, EC 3.2.2.16
   5-Methylthioadenosine + H2O => 5-Methylthio-D-ribose + Adenine  (cytosol)
   Genes: B466_RS11880 and B466_RS11880
   MetaNetX MNXR3638

23. Nitric Oxide Synthase (Intermediate Forming), EC 1.14.13.39
   L-arginine + H+ + NADPH + O2 => H2O + NADP+ + N-(omega)-Hydroxyarginine  (cytosol)
   Genes: B466_RS10245
   MetaNetX MNXR102006

24. N-(omega)-Hydroxyarginine,NADPH:oxygen oxidoreductase (nitric-oxide-forming), EC 1.14.13.165
   NADPH + 2 N-(omega)-Hydroxyarginine + 2 O2 => 2 L-citrulline + 2 H2O + H+ + NADP+ + 2 Nitric oxide  (cytosol)
   Genes: B466_RS10245
   MetaNetX MNXR79457

25. Proline dehydrogenase (trans-4-Hydroxy-L-proline), EC 1.5.99.8
   trans-4-hydroxy-L-proline + FAD <=> L-1-Pyrroline-3-hydroxy-5-carboxylate + FADH2 + H+  (cytosol)
   Genes: B466_RS11115
   MetaNetX MNXR85051